Pathway: Biosynthesis of cofactors - Hyla sarda (Sardinian treefrog)
KEGG pathway hsq01240
Organism: Hyla sarda (Sardinian treefrog) (Eukaryotes > Animals > Amphibians > Anura)
Genes are placed on KEGG's reference pathway by orthology. The organism may not use every step.
Only part of this genome's gene assignments is listed here.
Class: Pathway map

[Adenine ribonucleotide biosynthesis, IMP => ADP,ATP (module M00049, complete in this genome)]
1) IMP => N6-(1,2-Dicarboxyethyl)-AMP. GTP + IMP + L-Aspartate <=> GDP + Orthophosphate + N6-(1,2-Dicarboxyethyl)-AMP (R01135, EC 6.3.4.4). Catalysed by adenylosuccinate synthase: ADSS1 (130295121), ADSS2 (130362448).
2) N6-(1,2-Dicarboxyethyl)-AMP => AMP. N6-(1,2-Dicarboxyethyl)-AMP <=> Fumarate + AMP (R01083, EC 4.3.2.2). Catalysed by adenylosuccinate lyase: ADSL (130275717).
3) AMP => ADP. ATP + AMP <=> 2 ADP (R00127, EC 2.7.4.3). Catalysed by adenylate kinase: AK6 (130290990). Alternatively: Nucleoside triphosphate + AMP <=> NDP + ADP (R00333, EC 2.7.4.10). Catalysed by nucleoside-triphosphate--adenylate kinase: AK3 (130274201).
4) ADP => ATP. ATP + NDP <=> ADP + Nucleoside triphosphate (R00331, EC 2.7.4.6). Catalysed by nucleoside-diphosphate kinase: NME3 (130284061), 130284605, NME7 (130356525).

[Pyrimidine ribonucleotide biosynthesis, UMP => UDP/UTP,CDP/CTP (module M00052, complete in this genome)]
1) UMP <=> UDP. ATP + UMP <=> ADP + UDP (R00158, EC 2.7.4.14). Catalysed by UMP-CMP kinase: CMPK1 (130282174).
2) UDP <=> UTP. ATP + UDP <=> ADP + UTP (R00156, EC 2.7.4.6). Catalysed by nucleoside-diphosphate kinase: NME3, 130284605, NME7.
3) UTP => CTP. ATP + UTP + Ammonia <=> ADP + Orthophosphate + CTP (R00571, EC 6.3.4.2). Catalysed by CTP synthase: CTPS1 (130356187), CTPS2 (130356980). Alternatively: ATP + UTP + L-Glutamine + H2O <=> ADP + Orthophosphate + CTP + L-Glutamate (R00573, EC 6.3.4.2). Catalysed by CTP synthase: CTPS1, CTPS2.
4) CTP <=> CDP. ATP + CDP <=> ADP + CTP (R00570, EC 2.7.4.6). Catalysed by nucleoside-diphosphate kinase: NME3, 130284605, NME7.

[Ascorbate biosynthesis, animals, glucose-1P => ascorbate (module M00129, partly present)]
1) D-Glucose 1-phosphate => UDP-glucose. UTP + D-Glucose 1-phosphate <=> Diphosphate + UDP-glucose (R00289, EC 2.7.7.9). Catalysed by UTP--glucose-1-phosphate uridylyltransferase: UGP2 (130362881).
2) UDP-glucose => UDP-glucuronate. UDP-glucose + H2O + 2 NAD+ <=> UDP-glucuronate + 2 NADH + 2 H+ (R00286, EC 1.1.1.22). Catalysed by UDPglucose 6-dehydrogenase: UGDH (130355986).
3) UDP-glucuronate => beta-D-Glucuronoside. Reaction R01383.
4) beta-D-Glucuronoside => D-Glucuronate. Reaction R01478.
5) D-Glucuronate => L-Gulonate. L-Gulonate + NADP+ <=> D-Glucuronate + NADPH + H+ (R01481, EC 1.1.1.2). Catalysed by alcohol dehydrogenase (NADP+): AKR1A1 (130283493).
6) L-Gulonate => L-Gulono-1,4-lactone. L-Gulono-1,4-lactone + H2O <=> L-Gulonate (R02933, EC 3.1.1.17). Catalysed by gluconolactonase: RGN (130357766).
7) L-Gulono-1,4-lactone => Ascorbate. L-Gulono-1,4-lactone + Oxygen <=> L-xylo-Hexulonolactone + Hydrogen peroxide (R03184, EC 1.1.3.8). Catalysed by L-gulonolactone oxidase: 130361141. Then: Ascorbate <=> L-xylo-Hexulonolactone (R00647). Non-enzymatic. Alternatively: L-Gulono-1,4-lactone + Oxygen <=> Ascorbate + Hydrogen peroxide (R10053, EC 1.1.3.8). Catalysed by L-gulonolactone oxidase: 130361141.

[Heme biosynthesis, animals and fungi, glycine => heme (module M00868, partly present)]
1) Glycine => 5-Aminolevulinate. Succinyl-CoA + Glycine <=> 5-Aminolevulinate + CoA + CO2 (R00830, EC 2.3.1.37). Catalysed by 5-aminolevulinate synthase: ALAS1 (130276130), 130291318.
2) 5-Aminolevulinate => Porphobilinogen. 2 5-Aminolevulinate <=> Porphobilinogen + 2 H2O (R00036, EC 4.2.1.24). Catalysed by porphobilinogen synthase: ALAD (130291566).
3) Porphobilinogen => Hydroxymethylbilane. 4 Porphobilinogen + H2O <=> Hydroxymethylbilane + 4 Ammonia (R00084, EC 2.5.1.61). Catalysed by hydroxymethylbilane synthase: HMBS (130294573).
4) Hydroxymethylbilane => Uroporphyrinogen III. Reaction R03165.
5) Uroporphyrinogen III => Coproporphyrinogen III. Uroporphyrinogen III <=> Coproporphyrinogen III + 4 CO2 (R03197, EC 4.1.1.37). Catalysed by uroporphyrinogen decarboxylase: UROD (130283507).
6) Coproporphyrinogen III => Protoporphyrinogen IX. Reaction R03220.
7) Protoporphyrinogen IX => Protoporphyrin. Reaction R03222.
8) Protoporphyrin => Heme. Reaction R00310.

[C1-unit interconversion, eukaryotes (module M00141, partly present)]
1) Tetrahydrofolate => 5,10-Methylenetetrahydrofolate. 5,10-Methylenetetrahydrofolate + Glycine + H2O <=> Tetrahydrofolate + L-Serine (R00945, EC 2.1.2.1). Catalysed by glycine hydroxymethyltransferase: SHMT1 (130284797), SHMT2 (130358770).
2) 5,10-Methylenetetrahydrofolate <=> 5,10-Methenyltetrahydrofolate. Reaction R01220 or R01218.
3) 5,10-Methenyltetrahydrofolate <=> 10-Formyltetrahydrofolate. Reaction R01655.
4) 10-Formyltetrahydrofolate => Tetrahydrofolate. Tetrahydrofolate + Formate + ATP <=> ADP + Orthophosphate + 10-Formyltetrahydrofolate (R00943, EC 6.3.4.3). Catalysed by monofunctional C1-tetrahydrofolate synthase, mitochondrial: MTHFD1L (130362590).

[Lipoic acid biosynthesis, plants and bacteria, octanoyl-ACP => dihydrolipoyl-E2/H (module M00881, partly present)]
1) Octanoyl-[acp] => [Lipoyl-carrier protein E2]-N6-octanoyl-L-lysine. Reaction R12427.
2) [Lipoyl-carrier protein E2]-N6-octanoyl-L-lysine => Enzyme N6-(dihydrolipoyl)lysine. [Lipoyl-carrier protein E2]-N6-octanoyl-L-lysine + [Fe-S] cluster scaffold protein carrying a [4Fe-4S]2+ cluster + 2 S-Adenosyl-L-methionine + 2 Reduced [2Fe-2S] ferredoxin + 8 H+ <=> Enzyme N6-(dihydrolipoyl)lysine + [Fe-S] cluster scaffold protein + 2 Hydrogen sulfide + 4 Fe2+ + 2 L-Methionine + 2 5'-Deoxyadenosine + 2 Oxidized [2Fe-2S] ferredoxin (R12423, EC 2.8.1.8). Catalysed by lipoyl synthase: LIAS (130355969).
3) From the substrate of step 1: Octanoyl-[acp] => [Glycine cleavage system H]-N6-octanoyl-L-lysine. Reaction R12428.
4) [Glycine cleavage system H]-N6-octanoyl-L-lysine => Dihydrolipoylprotein. [Glycine cleavage system H]-N6-octanoyl-L-lysine + [Fe-S] cluster scaffold protein carrying a [4Fe-4S]2+ cluster + 2 S-Adenosyl-L-methionine + 2 Reduced [2Fe-2S] ferredoxin + 8 H+ <=> Dihydrolipoylprotein + [Fe-S] cluster scaffold protein + 2 Hydrogen sulfide + 4 Fe2+ + 2 L-Methionine + 2 5'-Deoxyadenosine + 2 Oxidized [2Fe-2S] ferredoxin (R12424, EC 2.8.1.8). Catalysed by lipoyl synthase: LIAS.

[Further reactions]
* Malonyl-[acp] methyl ester => 3-Ketoglutaryl-[acp] methyl ester. Malonyl-[acp] methyl ester + Malonyl-[acyl-carrier protein] <=> 3-Ketoglutaryl-[acp] methyl ester + CO2 + Acyl-carrier protein (R10115, EC 2.3.1.179). Catalysed by 3-oxoacyl-[acyl-carrier-protein] synthase II: OXSM (130273359).
* Glutaryl-[acp] methyl ester => 3-Ketopimeloyl-[acp] methyl ester. Glutaryl-[acp] methyl ester + Malonyl-[acyl-carrier protein] <=> 3-Ketopimeloyl-[acp] methyl ester + CO2 + Acyl-carrier protein (R10119, EC 2.3.1.179). Catalysed by 3-oxoacyl-[acyl-carrier-protein] synthase II: OXSM.
* L-Tryptophan => L-Formylkynurenine. L-Tryptophan + Oxygen <=> L-Formylkynurenine (R00678, EC 1.13.11.11). Catalysed by tryptophan 2,3-dioxygenase: TDO2 (130358611).
* Nicotinate D-ribonucleotide => Deamino-NAD+. ATP + Nicotinate D-ribonucleotide <=> Diphosphate + Deamino-NAD+ (R03005, EC 2.7.7.1, 2.7.7.18). Catalysed by nicotinamide mononucleotide adenylyltransferase: NMNAT2 (130282914).
* Deamino-NAD+ => NAD+. ATP + Deamino-NAD+ + L-Glutamine + H2O <=> AMP + Diphosphate + NAD+ + L-Glutamate (R00257, EC 6.3.5.1). Catalysed by NAD+ synthase (glutamine-hydrolysing): NADSYN1 (130277190).
* D-Mannose 6-phosphate <=> D-Mannose 1-phosphate (R01818, EC 5.4.2.8). Catalysed by phosphomannomutase: PMM1 (130275645), PMM2 (130283939).
* D-Mannose 1-phosphate => GDP-mannose. GTP + D-Mannose 1-phosphate <=> Diphosphate + GDP-mannose (R00885, EC 2.7.7.13). Catalysed by mannose-1-phosphate guanylyltransferase: GMPPB (130277630), GMPPA (130285530).
* Dihydropteroate => Dihydrofolate. ATP + Dihydropteroate + L-Glutamate <=> ADP + Orthophosphate + Dihydrofolate (R02237, EC 6.3.2.17). Catalysed by folylpolyglutamate synthase: FPGS (130291559).
* 2-Oxo-3-hydroxy-4-phosphobutanoate <=> O-Phospho-4-hydroxy-L-threonine. O-Phospho-4-hydroxy-L-threonine + 2-Oxoglutarate <=> 2-Oxo-3-hydroxy-4-phosphobutanoate + L-Glutamate (R05085, EC 2.6.1.52). Catalysed by phosphoserine aminotransferase: PSAT1 (130275547).
* (R)-4'-Phosphopantothenoyl-L-cysteine => Pantetheine 4'-phosphate. (R)-4'-Phosphopantothenoyl-L-cysteine <=> Pantetheine 4'-phosphate + CO2 (R03269, EC 4.1.1.36). Catalysed by phosphopantothenoylcysteine decarboxylase: PPCDC (130368647).
* Pantothenate => D-4'-Phosphopantothenate. ATP + Pantothenate <=> ADP + D-4'-Phosphopantothenate (R03018, EC 2.7.1.33). Catalysed by type II pantothenate kinase: PANK3 (130267165), PANK1 (130282161), PANK2 (130330259).
* Molybdopterin => Adenylated molybdopterin. ATP + Molybdopterin <=> Diphosphate + Adenylated molybdopterin (R09726, EC 2.7.7.75). Catalysed by gephyrin: GPHN (130295442).
* Adenylated molybdopterin => Molybdoenzyme molybdenum cofactor. Adenylated molybdopterin + Molybdate <=> Molybdoenzyme molybdenum cofactor + AMP + H2O (R09735, EC 2.10.1.1). Catalysed by gephyrin: GPHN.
* 3-Aminopropanal => beta-Alanine. 3-Aminopropanal + NAD+ + H2O <=> beta-Alanine + NADH + H+ (R00904, EC 1.2.1.3). Catalysed by aldehyde dehydrogenase (NAD+): ALDH2 (130285022), ALDH16A1 (130294498).
* L-Glutamate => gamma-L-Glutamyl-L-cysteine. ATP + L-Glutamate + L-Cysteine <=> ADP + Orthophosphate + gamma-L-Glutamyl-L-cysteine (R00894, EC 6.3.2.2). Catalysed by glutamate---cysteine ligase catalytic subunit: GCLC (130361969).
* Phylloquinol => Vitamin K1 epoxide. Gla protein + Vitamin K1 epoxide + H2O <=> Gla protein precursor + Phylloquinol + CO2 + Oxygen (R05144, EC 4.1.1.90). Catalysed by vitamin K-dependent gamma-carboxylase: GGCX (130368066).
* Vitamin K1 epoxide => Phylloquinone. Phylloquinone + Oxidized dithiothreitol + H2O <=> Vitamin K1 epoxide + Dithiothreitol (R03511, EC 1.17.4.4). Catalysed by vitamin-K-epoxide reductase (warfarin-sensitive): VKORC1L1 (130355974).
* GTP => 7,8-Dihydroneopterin 3'-triphosphate. GTP + H2O <=> 7,8-Dihydroneopterin 3'-triphosphate + Formate (R00424, EC 3.5.4.16). Catalysed by GTP cyclohydrolase IA: GCH1 (130295848).
* Menaquinol => 2,3-Epoxymenaquinone. 2,3-Epoxymenaquinone + Gla protein + H2O <=> Menaquinol + Gla protein precursor + CO2 + Oxygen (R09991, EC 4.1.1.90). Catalysed by vitamin K-dependent gamma-carboxylase: GGCX.
* 2,3-Epoxymenaquinone => Menaquinone. 2,3-Epoxymenaquinone + Dithiothreitol <=> Menaquinone + Oxidized dithiothreitol + H2O (R09992, EC 1.17.4.4). Catalysed by vitamin-K-epoxide reductase (warfarin-sensitive): VKORC1L1.
* NAD+ => NADP+. ATP + NAD+ <=> ADP + NADP+ (R00104, EC 2.7.1.23). Catalysed by NAD+ kinase: NADK (130293711).
* Tetrahydrofolate <=> THF-L-glutamate. ATP + Tetrahydrofolate + L-Glutamate <=> ADP + Orthophosphate + THF-L-glutamate (R00942, EC 6.3.2.17). Catalysed by folylpolyglutamate synthase: FPGS.
* Enzyme N6-(dihydrolipoyl)lysine <=> Enzyme N6-(lipoyl)lysine. Enzyme N6-(dihydrolipoyl)lysine + NAD+ <=> Enzyme N6-(lipoyl)lysine + NADH + H+ (R07618, EC 1.8.1.4). Catalysed by dihydrolipoyl dehydrogenase: DLD (130369009).
* Pyridoxal <=> Pyridoxal phosphate. Pyridoxal phosphate + H2O <=> Pyridoxal + Orthophosphate (R00173, EC 3.1.3.74). Catalysed by pyridoxal phosphate phosphatase PHOSPHO2: PHOSPHO2 (130284817).
* L-Methionine => S-Adenosyl-L-methionine. Orthophosphate + Diphosphate + S-Adenosyl-L-methionine <=> ATP + L-Methionine + H2O (R00177, EC 2.5.1.6). Catalysed by S-adenosylmethionine synthetase: MAT1A (130282587), MAT2A (130368067), MAT2B (130369630).
* Pyridoxine <=> Pyridoxine phosphate. Pyridoxine + Orthophosphate <=> Pyridoxine phosphate + H2O (R01911, EC 3.1.3.74). Catalysed by pyridoxal phosphate phosphatase PHOSPHO2: PHOSPHO2.
* L-Cysteine => [Enzyme]-S-sulfanylcysteine. [Enzyme]-cysteine + L-Cysteine <=> [Enzyme]-S-sulfanylcysteine + L-Alanine (R07460, EC 2.8.1.7). Catalysed by cysteine desulfurase: NFS1 (130296499).
* THF-polyglutamate <=> THF-polyglutamate. ATP + THF-polyglutamate(n) + L-Glutamate <=> ADP + Orthophosphate + THF-polyglutamate(n+1) (R04241, EC 6.3.2.17). Catalysed by folylpolyglutamate synthase: FPGS.

[Modules complete in this genome]
* Adenine ribonucleotide biosynthesis, IMP => ADP,ATP (M00049)
* Pyrimidine ribonucleotide biosynthesis, UMP => UDP/UTP,CDP/CTP (M00052)
